Reactions with no subsystem in Saccharomyces cerevisiae S288C
Subsystem of imm904_new (hongzhonglu/Unified_Yeast_GEMs_Database), a genome-scale metabolic model of Saccharomyces cerevisiae S288C. It holds 33 reactions and 38 genes.

- 2 3 Cyclic AMP + H2O + H → Adenosine 2 phosphate in the cytosol. ADP ribose 2 3 cyclic phosphodiesterase, encoded by CPD1.
- 2 Acetyl CoA → Acetoacetyl CoA + CoA in the cytosol. acetyl CoA C acetyltransferase, encoded by ERG10.
- Acetyl CoA + ATP + Bicarbonate ⇌ ADP + H + Malonyl CoA + Phosphate in the cytosol. acetyl CoA carboxylase reversible reaction, encoded by ACC1.
- trans Aconitate + S Adenosyl L methionine → E 3 carboxyl 2 pentenedioate 5 methyl ester + S Adenosyl L homocysteine in the cytosol. trans aconitate 3 methyltransferase, encoded by TMT1.
- Ethanol + NAD+ → Acetaldehyde + H + Nicotinamide adenine dinucleotide reduced in the cytosol. alcohol dehydrogenase forward rxn ethanol acetaldehyde, encoded by ADH2.
- H2O + NAD+ + Phenylacetaldehyde → 2 H + Nicotinamide adenine dinucleotide reduced + Phenylacetic acid in the cytosol. aldehyde dehydrogenase phenylacetaldehyde NAD, encoded by ALD2 or ALD3.
- Allantoin + H2O ⇌ Allantoate + H in the cytosol. allantoinase reversible reaction, encoded by DAL1.
- P1 P4 Bis 5 adenosyl tetraphosphate + H2O ⇌ 2 ADP + 2 H in the cytosol. Ap4A hydrolase reversible, encoded by HNT2.
- Ceramide 1 Sphinganinen C240 + H + Nicotinamide adenine dinucleotide phosphate reduced + O2 → Ceramide 2 Phytosphingosinen C240 + H2O + NADP+ in the cytosol. Ceramide 1 hydroxylase 24C, encoded by SUR2.
- Ceramide 1 Sphinganinen C260 + H + Nicotinamide adenine dinucleotide phosphate reduced + O2 → Ceramide 2 Phytosphingosinen C260 + H2O + NADP+ in the cytosol. Ceramide 1 hydroxylase 26C, encoded by SUR2.
- Ceramide 1 Sphinganinen C240 + H + Nicotinamide adenine dinucleotide phosphate reduced + O2 → Ceramide 2 Sphinganinen C240OH + H2O + NADP+ in the cytosol. Ceramide 2 synthase 24C, encoded by SCS7.
- Ceramide 1 Sphinganinen C260 + H + Nicotinamide adenine dinucleotide phosphate reduced + O2 → Ceramide 2 Sphinganinen C260OH + H2O + NADP+ in the cytosol. Ceramide 2 synthase 26C, encoded by SCS7.
- ATP + CO2 + 7 8 Diaminononanoate ⇌ ADP + Dethiobiotin + 3 H + Phosphate in the cytosol. dethiobiotin synthase, encoded by BIO4.
- 7 8 Dihydrofolate + H + Nicotinamide adenine dinucleotide phosphate reduced → NADP+ + 5 6 7 8 Tetrahydrofolate in the cytosol. dihydrofolate reductase irreversible, encoded by DFR1.
- H2O + Myristoyl ACP n C140ACP ⇌ acyl carrier protein + H + tetradecanoate n C140 in the cytosol. fatty acyl ACP hydrolase, encoded by FAS1 and FAS2.
- H2O + cis tetradec 7 enoyl acyl carrier protein n C141 ⇌ acyl carrier protein + H + tetradecenoate n C141 in the cytosol. fatty acyl ACP hydrolase, encoded by FAS1 and FAS2.
- L Glutamate 5 semialdehyde ⇌ 1 Pyrroline 5 carboxylate + H2O + H in the cytosol. L glutamate 5 semialdehyde dehydratase reversible, no gene assigned.
- 2 Oxoglutarate + H + Nicotinamide adenine dinucleotide phosphate reduced + Ammonium → L Glutamate + H2O + NADP+ in the cytosol. glutamate dehydrogenase NADP, encoded by GDH1 or GDH3.
- 1.1348 1 3 beta D Glucan + 0.4588 L Alanine + 0.046 AMP + 0.1607 L Arginine + 0.1017 L Asparagine + 0.2975 L Aspartate + 59.276 ATP + 0.0447 CMP + 0.0066 L Cysteine + 0.0036 dAMP + 0.0024 dCMP + 0.0024 dGMP + 0.0036 dTMP + 0.0007 Ergosterol + 0.1054 L Glutamine + 0.3018 L Glutamate + 0.2904 Glycine + 0.5185 glycogen + 0.046 GMP + 59.276 H2O + 0.0663 L Histidine + 0.1927 L Isoleucine + 0.2964 L Leucine + 0.2862 L Lysine + 0.8079 Mannan + 0.0507 L Methionine + 6e-06 Phosphatidate yeast specific + 6e-05 Phosphatidylcholine yeast specific + 4.5e-05 phosphatidylethanolamine yeast specific + 0.1339 L Phenylalanine + 0.1647 L Proline + 1.7e-05 phosphatidylserine yeast specific + 5.3e-05 phosphatidyl 1D myo inositol yeast specific + 0.00099 Riboflavin + 0.1854 L Serine + 0.02 Sulfate + 0.1914 L Threonine + 0.0234 Trehalose + 6.6e-05 triglyceride yeast specific + 0.0284 L Tryptophan + 0.102 L Tyrosine + 0.0599 UMP + 0.2646 L Valine + 0.0015 zymosterol → 59.276 ADP + 58.7 H + 59.305 Phosphate in the cytosol. biomass_SC5_notrace, no gene assigned.
- Oxidized glutathione + H + Nicotinamide adenine dinucleotide phosphate reduced → 2 Reduced glutathione + NADP+ in the cytosol. glutathione oxidoreductase, encoded by (GLR1 and GRX2) or (GLR1 and GRX1) or (GLR1 and GRX3) or (GLR1 and GRX4).
- L Aspartate 4 semialdehyde + H + Nicotinamide adenine dinucleotide phosphate reduced → L Homoserine + NADP+ in the cytosol. homoserine dehydrogenase NADP irreversible, encoded by HOM6.
- H2O + Nicotinamide ⇌ Nicotinate + Ammonium in the cytosol. nicotinamidase reversible, encoded by PNC1.
- ATP + H + Nicotinate D ribonucleotide → Deamino NAD + Diphosphate in the cytosol. nicotinate nucleotide adenylyltransferase, encoded by NMA1.
- Carbamoyl phosphate + Ornithine → L Citrulline + H + Phosphate in the cytosol. ornithine carbamoyltransferase irreversible, encoded by ARG3.
- Dihydrolipoamide + NAD+ → H + Lipoamide + Nicotinamide adenine dinucleotide reduced in the mitochondria. pyruvate dehydrogenase dihydrolipoamide dehydrogenase, encoded by KGD1 and KGD2 and LPD1.
- 1 5 Phosphoribosyl 5 5 phosphoribosylamino methylideneaminoimidazole 4 carboxamide → 5 5 phospho 1 deoxyribulos 1 ylamino methylideneamino 1 5 phosphoribosyl imidazole 4 carboxamide in the cytosol. 1 5 phosphoribosyl 5 5 phosphoribosylamino methylideneamino imidazole 4 carboxamide isomerase irreversible, encoded by HIS6.
- Phosphoenolpyruvate + Shikimate 5 phosphate → 5 O 1 Carboxyvinyl 3 phosphoshikimate + Phosphate in the cytosol. 3 phosphoshikimate 1 carboxyvinyltransferase irreversible, encoded by ARO1.
- 3 Dehydroshikimate + H + Nicotinamide adenine dinucleotide phosphate reduced → NADP+ + Shikimate in the cytosol. shikimate dehydrogenase, encoded by ARO1.
- Hydrogen peroxide + Reduced thioredoxin ⇌ 2 H2O + Oxidized thioredoxin in the mitochondria. hydrogen peroxide reductase thioredoxin mitochondrial (EC 1.11.1.15, 1.11.1.16), encoded by PRX1 and TRX3.
- Hydrogen peroxide + Reduced thioredoxin → 2 H2O + Oxidized thioredoxin in the nucleus. Thioredoxin nuclear irreversible (EC 1.11.1.15, 1.11.1.16), encoded by (DOT5 and TRX1) or (DOT5 and TRX2).
- Hydrogen peroxide + Reduced thioredoxin ⇌ 2 H2O + Oxidized thioredoxin in the peroxisome. hydrogen peroxide reductase thioredoxin peroxisomal (EC 1.11.1.15, 1.11.1.16), encoded by (AHP1 and TRX1) or (AHP1 and TRX2).
- ATP + Thiamin monophosphate ⇌ ADP + Thiamine diphosphate in the cytosol. thiamine phosphate kinase, no gene assigned.
- H2O + 2 H + Ureidoglycolate ⇌ CO2 + Glyoxylate + 2 Ammonium in the cytosol. Ureidoglycolate hydrolase, encoded by DAL3.

Genes: CPD1, ERG10, ACC1, TMT1, ADH2, ALD2, ALD3, DAL1, HNT2, SUR2, SCS7, BIO4, DFR1, FAS1, FAS2, GDH1, GDH3, GLR1, GRX2, GRX1, GRX3, GRX4, HOM6, PNC1, NMA1, ARG3, KGD1, KGD2, LPD1, HIS6, ARO1, PRX1, TRX3, DOT5, TRX1, TRX2, AHP1, DAL3